Vibrio cholerae O395 SEED model (ModelSEED/ProjectNotebooks): NAD and NADP cofactor biosynthesis global
Organism: Vibrio cholerae O395
10 reactions and 12 genes.

1. ADPribose ribophosphohydrolase (rxn00775), EC 3.6.1.13
   H2O + ADPribose → AMP + ribose-5-phosphate  (cytosol)
   Genes: peg.2615

2. N-Ribosylnicotinamide:orthophosphate ribosyltransferase (rxn01646), EC 2.4.2.1
   Phosphate + N-Ribosylnicotinamide ⇌ Nicotinamide + Ribose 1-phosphate  (cytosol)
   Genes: peg.2537 or peg.4 or peg.71

3. Nicotinamide amidohydrolase (rxn00938), EC 3.5.1.19
   H2O + Nicotinamide → NH3 + Niacin  (cytosol)
   Genes: peg.569

4. Nicotinate D-ribonucleotide:pyrophosphate phosphoribosyltransferase (rxn01265), EC 2.4.2.11
   PPi + Nicotinate ribonucleotide ⇌ H+ + PRPP + Niacin  (cytosol)
   Genes: peg.36

5. Nicotinate-nucleotide:pyrophosphate phosphoribosyltransferase (rxn02402), EC 2.4.2.19
   2 H+ + PRPP + Quinolinate → CO2 + PPi + Nicotinate ribonucleotide  (cytosol)
   Genes: peg.2602

6. ATP:nicotinamide-nucleotide adenylyltransferase (rxn02155), EC 2.7.7.1
   ATP + Nicotinate ribonucleotide ⇌ PPi + Deamido-NAD  (cytosol)
   Genes: peg.779

7. Deamino-NAD+:ammonia ligase (AMP-forming) (rxn00138), EC 6.3.1.5
   ATP + NH3 + Deamido-NAD → NAD + PPi + AMP  (cytosol)
   Genes: peg.780

8. L-aspartate oxidase (rxn00338), EC 1.4.3.16
   O2 + L-Aspartate → H2O2 + H+ + Iminoaspartate  (cytosol)
   Genes: peg.2646

9. quinolinate synthase (rxn02988), EC 2.5.1.72
   Glycerone-phosphate + Iminoaspartate → 2 H2O + Phosphate + H+ + Quinolinate  (cytosol)
   Genes: peg.2092

10. ATP:NAD+ 2'-phosphotransferase (rxn00077), EC 2.7.1.23
   ATP + NAD ⇌ NADP + ADP  (cytosol)
   Genes: peg.1186